One subsystem of Model Exported from COBRA Toolbox (emilpaulitz/PCM), a genome-scale metabolic model of an organism or community that the file does not name: 8 reactions and 48 genes.

reaction | equation | compartment | EC | gene rule | PMID
NADH:monodehydroascorbate oxidoreductase | NADH + H+, proton + 2 Monodehydroascorbate -> NAD+ + 2 Ascorbate | chloroplast | 1.6.5.4 | ATBay_0_1G57080 | -
L-ascorbate:hydrogen-peroxide oxidoreductase | Hydrogen peroxide + Ascorbate -> 2 H2O, water + Dehydroascorbate | chloroplast | 1.11.1.11 | ATBay_0_1G69890 or ATBay_0_4G16090 | -
photosystem II | 2 H2O, water [chloroplast] + 4 H+, proton [chloroplast] + 4 Photon [chloroplast] + 2 Plastoquinone-9 [chloroplast] -> O2, oxygen [chloroplast] + 2 Plastoquinol-9 [chloroplast] + 4 H+, proton [thylakoidLumen] | several | 1.10.3.9 | (ATBay_0_1G15640 and ATBay_0_1G42830 and ATBay_0_1G60680 and ATBay_0_1G71390 and ATBay_0_2G13860 and ATBay_0_2G29910 and ATBay_0_3G30380 and ATBay_0_3G46710 and ATBay_0_4G14190 and AtCg00020 and AtCg00070 and AtCg00080 and AtCg00220 and AtCg00270 and AtCg00280 and AtCg00300 and AtCg00550 and AtCg00560 and AtCg00570 and AtCg00580 and AtCg00680 and AtCg00690 and AtCg00700 and AtCg00710) or (ATBay_0_1G15640 and ATBay_0_1G42830 and ATBay_0_1G60680 and ATBay_0_1G71390 and ATBay_0_2G13860 and ATBay_0_2G29910 and ATBay_0_3G30380 and ATBay_0_3G46710 and ATBay_0_4G28210 and AtCg00020 and AtCg00070 and AtCg00080 and AtCg00220 and AtCg00270 and AtCg00280 and AtCg00300 and AtCg00550 and AtCg00560 and AtCg00570 and AtCg00580 and AtCg00680 and AtCg00690 and AtCg00700 and AtCg00710) or (ATBay_0_1G15640 and ATBay_0_1G42830 and ATBay_0_1G60680 and ATBay_0_1G71390 and ATBay_0_2G13860 and ATBay_0_2G29910 and ATBay_0_3G30380 and ATBay_0_4G14190 and ATBay_0_5G65160 and AtCg00020 and AtCg00070 and AtCg00080 and AtCg00220 and AtCg00270 and AtCg00280 and AtCg00300 and AtCg00550 and AtCg00560 and AtCg00570 and AtCg00580 and AtCg00680 and AtCg00690 and AtCg00700 and AtCg00710) or (ATBay_0_1G15640 and ATBay_0_1G42830 and ATBay_0_1G60680 and ATBay_0_1G71390 and ATBay_0_2G13860 and ATBay_0_2G29910 and ATBay_0_3G30380 and ATBay_0_4G28210 and ATBay_0_5G65160 and AtCg00020 and AtCg00070 and AtCg00080 and AtCg00220 and AtCg00270 and AtCg00280 and AtCg00300 and AtCg00550 and AtCg00560 and AtCg00570 and AtCg00580 and AtCg00680 and AtCg00690 and AtCg00700 and AtCg00710) | -
superoxide:superoxide oxidoreductase | 2 H+, proton + 2 Superoxide <-> O2, oxygen + Hydrogen peroxide | chloroplast | 1.15.1.1 | ATBay_0_2G27640 | -
Mehler reaction, oxygen reduction from PSI | O2, oxygen + Reduced ferredoxin -> Oxidized ferredoxin + Superoxide | chloroplast | 1.97.1.12 | (ATBay_0_1G12070 and ATBay_0_1G17280 and ATBay_0_1G37300 and ATBay_0_1G38210 and ATBay_0_1G47940 and ATBay_0_1G51150 and ATBay_0_2G20200 and ATBay_0_2G46090 and ATBay_0_4G19740 and ATBay_0_5G62570 and AtCg00340 and AtCg00350 and AtCg00510 and AtCg00630 and AtCg01060) or (ATBay_0_1G12070 and ATBay_0_1G17280 and ATBay_0_1G37300 and ATBay_0_1G38210 and ATBay_0_1G51150 and ATBay_0_2G20200 and ATBay_0_2G46090 and ATBay_0_3G25360 and ATBay_0_4G19740 and ATBay_0_5G62570 and AtCg00340 and AtCg00350 and AtCg00510 and AtCg00630 and AtCg01060) or (ATBay_0_1G12070 and ATBay_0_1G17280 and ATBay_0_1G37300 and ATBay_0_1G38210 and ATBay_0_1G47940 and ATBay_0_1G51150 and ATBay_0_2G46090 and ATBay_0_4G19740 and ATBay_0_4G35870 and ATBay_0_5G62570 and AtCg00340 and AtCg00350 and AtCg00510 and AtCg00630 and AtCg01060) or (ATBay_0_1G17280 and ATBay_0_1G37300 and ATBay_0_1G38210 and ATBay_0_1G47940 and ATBay_0_1G51150 and ATBay_0_2G20200 and ATBay_0_2G46090 and ATBay_0_4G13040 and ATBay_0_4G19740 and ATBay_0_5G62570 and AtCg00340 and AtCg00350 and AtCg00510 and AtCg00630 and AtCg01060) or (ATBay_0_1G12070 and ATBay_0_1G17280 and ATBay_0_1G37300 and ATBay_0_1G38210 and ATBay_0_1G51150 and ATBay_0_2G46090 and ATBay_0_3G25360 and ATBay_0_4G19740 and ATBay_0_4G35870 and ATBay_0_5G62570 and AtCg00340 and AtCg00350 and AtCg00510 and AtCg00630 and AtCg01060) or (ATBay_0_1G17280 and ATBay_0_1G37300 and ATBay_0_1G38210 and ATBay_0_1G51150 and ATBay_0_2G20200 and ATBay_0_2G46090 and ATBay_0_3G25360 and ATBay_0_4G13040 and ATBay_0_4G19740 and ATBay_0_5G62570 and AtCg00340 and AtCg00350 and AtCg00510 and AtCg00630 and AtCg01060) or (ATBay_0_1G17280 and ATBay_0_1G37300 and ATBay_0_1G38210 and ATBay_0_1G47940 and ATBay_0_1G51150 and ATBay_0_2G46090 and ATBay_0_4G13040 and ATBay_0_4G19740 and ATBay_0_4G35870 and ATBay_0_5G62570 and AtCg00340 and AtCg00350 and AtCg00510 and AtCg00630 and AtCg01060) or (ATBay_0_1G17280 and ATBay_0_1G37300 and ATBay_0_1G38210 and ATBay_0_1G51150 and ATBay_0_2G46090 and ATBay_0_3G25360 and ATBay_0_4G13040 and ATBay_0_4G19740 and ATBay_0_4G35870 and ATBay_0_5G62570 and AtCg00340 and AtCg00350 and AtCg00510 and AtCg00630 and AtCg01060) | -
photosystem I | Oxidized ferredoxin + Photon + Reduced plastocyanin -> Reduced ferredoxin + Oxidized plastocyanin | chloroplast | 1.97.1.12 | (ATBay_0_1G12070 and ATBay_0_1G17280 and ATBay_0_1G37300 and ATBay_0_1G38210 and ATBay_0_1G47940 and ATBay_0_1G51150 and ATBay_0_2G20200 and ATBay_0_2G46090 and ATBay_0_4G19740 and ATBay_0_5G62570 and AtCg00340 and AtCg00350 and AtCg00510 and AtCg00630 and AtCg01060) or (ATBay_0_1G12070 and ATBay_0_1G17280 and ATBay_0_1G37300 and ATBay_0_1G38210 and ATBay_0_1G51150 and ATBay_0_2G20200 and ATBay_0_2G46090 and ATBay_0_3G25360 and ATBay_0_4G19740 and ATBay_0_5G62570 and AtCg00340 and AtCg00350 and AtCg00510 and AtCg00630 and AtCg01060) or (ATBay_0_1G12070 and ATBay_0_1G17280 and ATBay_0_1G37300 and ATBay_0_1G38210 and ATBay_0_1G47940 and ATBay_0_1G51150 and ATBay_0_2G46090 and ATBay_0_4G19740 and ATBay_0_4G35870 and ATBay_0_5G62570 and AtCg00340 and AtCg00350 and AtCg00510 and AtCg00630 and AtCg01060) or (ATBay_0_1G17280 and ATBay_0_1G37300 and ATBay_0_1G38210 and ATBay_0_1G47940 and ATBay_0_1G51150 and ATBay_0_2G20200 and ATBay_0_2G46090 and ATBay_0_4G13040 and ATBay_0_4G19740 and ATBay_0_5G62570 and AtCg00340 and AtCg00350 and AtCg00510 and AtCg00630 and AtCg01060) or (ATBay_0_1G12070 and ATBay_0_1G17280 and ATBay_0_1G37300 and ATBay_0_1G38210 and ATBay_0_1G51150 and ATBay_0_2G46090 and ATBay_0_3G25360 and ATBay_0_4G19740 and ATBay_0_4G35870 and ATBay_0_5G62570 and AtCg00340 and AtCg00350 and AtCg00510 and AtCg00630 and AtCg01060) or (ATBay_0_1G17280 and ATBay_0_1G37300 and ATBay_0_1G38210 and ATBay_0_1G51150 and ATBay_0_2G20200 and ATBay_0_2G46090 and ATBay_0_3G25360 and ATBay_0_4G13040 and ATBay_0_4G19740 and ATBay_0_5G62570 and AtCg00340 and AtCg00350 and AtCg00510 and AtCg00630 and AtCg01060) or (ATBay_0_1G17280 and ATBay_0_1G37300 and ATBay_0_1G38210 and ATBay_0_1G47940 and ATBay_0_1G51150 and ATBay_0_2G46090 and ATBay_0_4G13040 and ATBay_0_4G19740 and ATBay_0_4G35870 and ATBay_0_5G62570 and AtCg00340 and AtCg00350 and AtCg00510 and AtCg00630 and AtCg01060) or (ATBay_0_1G17280 and ATBay_0_1G37300 and ATBay_0_1G38210 and ATBay_0_1G51150 and ATBay_0_2G46090 and ATBay_0_3G25360 and ATBay_0_4G13040 and ATBay_0_4G19740 and ATBay_0_4G35870 and ATBay_0_5G62570 and AtCg00340 and AtCg00350 and AtCg00510 and AtCg00630 and AtCg01060) | -
rxn02280 | 2 Monodehydroascorbate <-> Ascorbate + Dehydroascorbate | chloroplast | 1.11.1.11 | ATBay_0_1G69890 or ATBay_0_4G16090 | -
L-ascorbate peroxidase | Hydrogen peroxide + 2 Ascorbate -> 2 H2O, water + 2 Monodehydroascorbate | chloroplast | 1.11.1.11 | ATBay_0_1G69890 or ATBay_0_4G16090 | -

Genes: ATBay_0_1G57080, ATBay_0_2G27640, ATBay_0_1G69890, ATBay_0_4G16090, ATBay_0_1G12070, ATBay_0_1G17280, ATBay_0_1G37300, ATBay_0_1G38210, ATBay_0_1G47940, ATBay_0_1G51150, ATBay_0_2G20200, ATBay_0_2G46090, ATBay_0_4G19740, ATBay_0_5G62570, AtCg00340, AtCg00350, AtCg00510, AtCg00630, AtCg01060, ATBay_0_3G25360, ATBay_0_4G35870, ATBay_0_4G13040, ATBay_0_1G15640, ATBay_0_1G42830, ATBay_0_1G60680, ATBay_0_1G71390, ATBay_0_2G13860, ATBay_0_2G29910, ATBay_0_3G30380, ATBay_0_3G46710, ATBay_0_4G14190, AtCg00020, AtCg00070, AtCg00080, AtCg00220, AtCg00270, AtCg00280, AtCg00300, AtCg00550, AtCg00560, AtCg00570, AtCg00580, AtCg00680, AtCg00690, AtCg00700, AtCg00710, ATBay_0_4G28210, ATBay_0_5G65160

Subsystem: Water-water cycle